Cardiolipin Biosynthesis CL(i-12:0/16:0/i-21:0/23:0) (SMP0315304)

Organism: Mus musculus
Category: Metabolite Pathway / Metabolic

Summary:
Cardiolipin (CL) is an important component of the inner mitochondrial membrane where it constitutes about 20% of the total lipid composition. It is essential for the optimal function of numerous enzymes that are involved in mitochondrial energy metabolism (Wikipedia). Cardiolipin biosynthesis occurs mainly in the mitochondria, but there also exists an alternative synthesis route for CDP-diacylglycerol that takes place in the endoplasmic reticulum. This second route may supplement this pathway. All membrane-localized enzymes are coloured dark green in the image. First, dihydroxyacetone phosphate (or glycerone phosphate) from glycolysis is used by the cytosolic enzyme glycerol-3-phosphate dehydrogenase [NAD(+)] to synthesize sn-glycerol 3-phosphate. Second, the mitochondrial outer membrane enzyme glycerol-3-phosphate acyltransferase esterifies an acyl-group to the sn-1 position of sn-glycerol 3-phosphate to form 1-acyl-sn-glycerol 3-phosphate (lysophosphatidic acid or LPA). Third, the enzyme 1-acyl-sn-glycerol-3-phosphate acyltransferase converts LPA into phosphatidic acid (PA or 1,2-diacyl-sn-glycerol 3-phosphate) by esterifying an acyl-group to the sn-2 position of the glycerol backbone. PA is then transferred to the inner mitochondrial membrane to continue cardiolipin synthesis. Fourth, magnesium-dependent phosphatidate cytidylyltransferase catalyzes the conversion of PA into CDP-diacylglycerol. Fifth, CDP-diacylglycerol--glycerol-3-phosphate 3-phosphatidyltransferase synthesizes phosphatidylglycerophosphate (PGP). Sixth, phosphatidylglycerophosphatase and protein-tyrosine phosphatase dephosphorylates PGP to form phosphatidylglycerol (PG). Last, cardiolipin synthase catalyzes the synthesis of cardiolipin by transferring a phosphatidyl group from a second CDP-diacylglycerol to PG. It requires a divalent metal cation cofactor.

References:
PMID 3027100, PMID 3755721, PMID 3015943, PMID 1721057, PMID 16682971, PMID 16141072